2016_01_26_model (marichards/methanococcus): Branched Chain Amino Acid Biosynthesis
Organism: an organism or community that the file does not name
8 reactions and 6 genes.

- 2-Oxoglutarate + L-Leucine ⇌ L-Glutamate + 4MOP in the cytosol. L-Leucine:2-oxoglutarate aminotransferase (EC 2.6.1.42, 2.6.1.6, 2.6.1.67), encoded by mmp0132.
- 2,3-Dihydroxy-isovalerate → H2O + 3-Methyl-2-oxobutanoate in the cytosol. 2,3-Dihydroxy-3-methylbutanoate hydro-lyase (EC 4.2.1.9), encoded by mmp0318.
- Acetyl-CoA + H2O + 3-Methyl-2-oxobutanoate → H+ + CoA + 2-Isopropylmalate in the cytosol. 3-Carboxy-3-hydroxy-4-methylpentanoate 3-methyl-2-oxobutanoate-lyase (EC 2.3.3.13, 4.1.3.12), encoded by mmp1063.
- 2-Isopropylmalate ⇌ H2O + 2-Isopropylmaleate in the cytosol. 2-Isopropylmalate hydro-lyase (EC 4.2.1.33), encoded by mmp0136 or mmp1149.
- 3-Isopropylmalate ⇌ H2O + 2-Isopropylmaleate in the cytosol. 3-Isopropylmalate hydro-lyase (EC 4.2.1.33), encoded by mmp1149 and mmp0136.
- 2,3-Dihydroxy-3-methylvalerate → H2O + 3MOP in the cytosol. (R)-2,3-Dihydroxy-3-methylpentanoate hydro-lyase (EC 4.2.1.9), encoded by mmp0318.
- NAD + 3-Isopropylmalate ⇌ H+ + NADH + 2-isopropyl-3-oxosuccinate in the cytosol. 3-Isopropylmalate:NAD+ oxidoreductase (EC 1.1.1.85), encoded by mmp0539.
- L-Threonine → NH3 + 2-Oxobutyrate in the cytosol. L-threonine ammonia-lyase (EC 4.3.1.19), no gene assigned.

Genes: mmp1063, mmp0132, mmp0318, mmp0539, mmp0136, mmp1149